MetaCyc:chorismate biosynthesis from 3-dehydroquinate in an organism or community that the file does not name
Subsystem of Model Exported from COBRA Toolbox (emilpaulitz/PCM), a genome-scale metabolic model of an organism or community that the file does not name. It holds 9 reactions and 4 genes.

1. 5-O-(1-Carboxyvinyl)-3-phosphoshikimate phosphate-lyase (chorismate-forming) (R01714), EC 4.2.3.5
   5-Enolpyruvyl-shikimate-3-phosphate + 12.5904 prot_G00326 -> Orthophosphate + Chorismate  (chloroplast)
   Genes: ATAre_6_1G44310
   Rhea 21020, 21021; KEGG R01714; MetaNetX MNXR96709

2. shikimate:NADP+ 3-oxidoreductase (R02413), EC 1.1.1.25, 1.1.1.282
   NADPH + H+, proton + 3-Dehydroshikimate + 0.046388 prot_G00928 -> NADP+ + Shikimate  (chloroplast)
   Genes: ATAre_6_3G15490
   Rhea 17737, 17738; KEGG R02413; MetaNetX MNXR104378

3. SA kinase (SAK_h), EC 2.7.1.71
   Adenosine 5-triphosphate + Shikimate + 0.44804 prot_standard -> Adenosine 5-diphosphate + H+, proton + Shikimate 3-phosphate  (chloroplast)
   Rhea 13121, 13122; KEGG R02412; MetaNetX MNXR104379

4. phosphoenolpyruvate:3-phosphoshikimate 5-O-(1-carboxyvinyl)-transferase (R03460_EXP_1), EC 2.5.1.19
   Phosphoenolpyruvate + Shikimate 3-phosphate + 0.128825 prot_G00212 -> Orthophosphate + 5-Enolpyruvyl-shikimate-3-phosphate  (chloroplast)
   Genes: ATAre_6_1G44320
   Rhea 21256, 21257; KEGG R03460; MetaNetX MNXR103226

5. phosphoenolpyruvate:3-phosphoshikimate 5-O-(1-carboxyvinyl)-transferase (reversible) (R03460_REV_EXP_1), EC 2.5.1.19
   Orthophosphate + 5-Enolpyruvyl-shikimate-3-phosphate + 0.128825 prot_G00212 -> Phosphoenolpyruvate + Shikimate 3-phosphate  (chloroplast)
   Genes: ATAre_6_1G44320
   Rhea 21256, 21257; KEGG R03460; MetaNetX MNXR103226

6. phosphoenolpyruvate:3-phosphoshikimate 5-O-(1-carboxyvinyl)-transferase (R03460_EXP_2), EC 2.5.1.19
   Phosphoenolpyruvate + Shikimate 3-phosphate + 0.128772 prot_G00518 -> Orthophosphate + 5-Enolpyruvyl-shikimate-3-phosphate  (chloroplast)
   Genes: ATAre_6_2G44030
   Rhea 21256, 21257; KEGG R03460; MetaNetX MNXR103226

7. phosphoenolpyruvate:3-phosphoshikimate 5-O-(1-carboxyvinyl)-transferase (reversible) (R03460_REV_EXP_2), EC 2.5.1.19
   Orthophosphate + 5-Enolpyruvyl-shikimate-3-phosphate + 0.128772 prot_G00518 -> Phosphoenolpyruvate + Shikimate 3-phosphate  (chloroplast)
   Genes: ATAre_6_2G44030
   Rhea 21256, 21257; KEGG R03460; MetaNetX MNXR103226

8. 3-dehydroquinate hydro-lyase (R03084), EC 4.2.1.10
   3-Dehydroquinate + 0.0492312 prot_G00928 -> H2O, water + 3-Dehydroshikimate  (chloroplast)
   Genes: ATAre_6_3G15490
   Rhea 21096, 21097; KEGG R03084; MetaNetX MNXR153359

9. 3-dehydroquinate hydro-lyase (reversible) (R03084_REV), EC 4.2.1.10
   H2O, water + 3-Dehydroshikimate + 0.0492312 prot_G00928 -> 3-Dehydroquinate  (chloroplast)
   Genes: ATAre_6_3G15490
   Rhea 21096, 21097; KEGG R03084; MetaNetX MNXR153359